208224.0 (lanl/friendlyNets): Citrate cycle (TCA cycle)
Organism: Enterobacter kobei
11 reactions and 12 genes.
The model file names no subsystems; reactions are grouped by the subsystem or pathway that their identifiers have in BiGG, VMH, KEGG or MetaCyc, so a group may be only a fragment of its pathway.

1. (S)-malate:NAD+ oxidoreductase (rxn00248_c0), EC 1.1.1.299, 1.1.1.37
   NAD + L-Malate <-> NADH + Oxaloacetate + H+  (cytosol)
   Genes: mdh [WP_014885422.1]

2. acetyl-CoA:oxaloacetate C-acetyltransferase (thioester-hydrolysing) (rxn00256_c0), EC 2.3.3.1, 2.3.3.16, 2.3.3.3
   H2O + Acetyl-CoA + Oxaloacetate -> CoA + H+ + Citrate  (cytosol)
   Genes: LCD42_RS06310 [WP_014883035.1]

3. citrate hydro-lyase (cis-aconitate-forming) (rxn00974_c0), EC 4.2.1.3, 4.2.1.4
   Citrate <-> H2O + cis-Aconitate  (cytosol)
   Genes: WP_023337379.1 or WP_014882573.1

4. isocitrate hydro-lyase (cis-aconitate-forming) (rxn01388_c0), EC 4.2.1.3
   Isocitrate <-> cis-Aconitate + H2O  (cytosol)
   Genes: WP_023337379.1 or WP_014882573.1

5. Succinate:CoA ligase (ADP-forming) (rxn00285_c0), EC 6.2.1.5
   ATP + CoA + Succinate -> ADP + Phosphate + Succinyl-CoA  (cytosol)
   Genes: sucD [WP_008501094.1] and sucC [WP_006809579.1]

6. succinyl-CoA:enzyme N6-(dihydrolipoyl)lysine S-succinyltransferase (rxn01872_c0), EC 2.3.1.61
   Succinyl-CoA + Dihydrolipoamide <-> CoA + S-Succinyldihydrolipoamide  (cytosol)
   Genes: WP_014883039.1

7. 3-Carboxy-1-hydroxypropyl-ThPP:lipoamde (rxn02376_c0), EC 1.2.4.2
   3-Carboxy-1-hydroxypropyl-ThPP + Lipoamide <-> S-Succinyldihydrolipoamide + TPP  (cytosol)
   Genes: sucA [WP_014883038.1]

8. 2-Oxoglutarate:Thiamin diphosphate 2-oxidoreductase(decarboxylating (rxn00441_c0), EC 1.2.4.2
   2-Oxoglutarate + TPP + H+ -> CO2 + 3-Carboxy-1-hydroxypropyl-ThPP  (cytosol)
   Genes: sucA [WP_014883038.1]

9. (S)-malate hydro-lyase (fumarate-forming) (rxn00799_c0), EC 4.2.1.2
   L-Malate <-> H2O + Fumarate  (cytosol)
   Genes: WP_023337198.1 or fumA [WP_014883590.1] or WP_014884419.1

10. Isocitrate:NADP+ oxidoreductase (decarboxylating) (rxn01387_c0), EC 1.1.1.42
   NADP + Isocitrate <-> NADPH + H+ + Oxalosuccinate  (cytosol)
   Genes: icd [WP_014883426.1]

11. oxalosuccinate carboxy-lyase (2-oxoglutarate-forming) (rxn00199_c0), EC 1.1.1.42, 4.1.1.-
   Oxalosuccinate + H+ -> 2-Oxoglutarate + CO2  (cytosol)
   Genes: icd [WP_014883426.1]